Lipid Metabolism in an organism or community that the file does not name
Subsystem of SRR9220031.asm1 (Gibbons-Lab/2021_microbiome_course_data), a genome-scale metabolic model of an organism or community that the file does not name. It holds 7 reactions and 3 genes.
The model file names no subsystems; reactions are grouped by the subsystem or pathway that their identifiers have in BiGG, VMH, KEGG or MetaCyc, so a group may be only a fragment of its pathway.

1. Transport by Glut-5 Transporter into Extracellular Space (GLCRt1)
   D-Glucarate [extracellular space] <-> D-Glucarate [cytosol]

2. Glycerate kinase (GLYCK_1)
   ATP + (R)-Glycerate -> 3-Phospho-D-glycerate + ADP + H+  (cytosol)
   Genes: k141_73_126

3. Glycerophosphodiester phosphodiesterase (Glycerophosphocholine) (GPDDA1_1)
   Sn-Glycero-3-phosphocholine + H2O -> Choline + Glycerol 3-phosphate + H+  (extracellular space)
   Genes: k141_39_11

4. Glycerophosphodiester phosphodiesterase (Glycerophosphoethanolamine) (GPDDA2_1)
   Glycerophosphoglycerol + H2O -> Glycerol 3-phosphate + Glycerol + H+  (extracellular space)
   Genes: k141_39_11

5. Glycerophosphodiester phosphodiesterase (Glycerophosphoserine) (GPDDA3_1)
   Glycerophosphoserine + H2O -> Glycerol 3-phosphate + H+ + L-Serine  (extracellular space)
   Genes: k141_39_11

6. Glycerophosphodiester phosphodiesterase (Glycerophosphoglycerol) (GPDDA4_1)
   Glycerophosphoglycerol [extracellular space] + H2O [cytosol] -> Glycerol 3-phosphate [cytosol] + Glycerol [cytosol] + H+ [cytosol]
   Genes: k141_39_11

7. NAD diphosphatase, peroxisomal (NADDPp_1)
   H2O + NAD+ <-> AMP + NMN + 2 H+  (cytosol)
   Genes: k141_62_17

Genes: k141_73_126, k141_39_11, k141_62_17